One subsystem of Mergem of  translated to metanetx (mergem v1.1.0) (natJimenez/eukaryo_methods), a genome-scale metabolic model of an organism or community that the file does not name: 5 reactions and 19 genes.

1. β-N-acetylglucosaminylglycopeptide β-1,4-galactosyltransferase
   an N-acetyl-β-D-glucosaminyl-R + UDP-α-D-galactose -> a type 2 histo-blood group antigen precursor disaccharide + H+ + UDP  (cytosol)
   Genes: gp_EGW__ZERO____EIGHT____ONE____ZERO____EIGHT______FOUR____SIX______ONE__ or gp_EGW__ZERO____TWO____FOUR____SEVEN____FOUR______FOUR____SIX______ONE__ or gp_EGW__ONE____THREE____TWO____FOUR____EIGHT______FOUR____SIX______ONE__ or gp_EGW__ZERO____EIGHT____FIVE____SIX____ONE______FOUR____SIX______ONE__ or gp_EGV__NINE____SIX____FOUR____SIX____SIX______FOUR____SIX______ONE__ or gp_EGW__ZERO____EIGHT____SEVEN____SEVEN____FIVE______FOUR____SIX______ONE__ or gp_EGW__ZERO____TWO____FOUR____ZERO____FOUR______FOUR____SIX______ONE__ or gp_EGW__ZERO____FIVE____FIVE____ZERO____NINE______FOUR____SIX______ONE__

2. N-acetyllactosaminide beta-1,3-N-acetylglucosaminyltransferase
   UDP-N-acetyl-α-D-glucosamine + a type 2 histo-blood group antigen precursor disaccharide -> an N-acetyl-β-D-glucosaminyl-(1,3)-β-D-galactosyl-(1,4)-N-acetyl-β-D-glucosaminyl-R + H+ + UDP  (cytosol)
   Genes: gp_EGV__NINE____SEVEN____FOUR____SIX____EIGHT______FOUR____SIX______ONE__ or gp_EGW__ZERO____ZERO____THREE____SIX____FIVE______FOUR____SIX______ONE__ or gp_EGW__ONE____TWO____NINE____SIX____NINE______FOUR____SIX______ONE__ or gp_EGW__ZERO____SEVEN____FOUR____SEVEN____NINE______FOUR____SIX______ONE__ or gp_EGV__NINE____NINE____THREE____FOUR____ZERO______FOUR____SIX______ONE__ or gp_EGW__ZERO____FOUR____TWO____EIGHT____ZERO______FOUR____SIX______ONE__

3. β-N-acetylglucosaminylglycopeptide β-1,4-galactosyltransferase
   UDP-α-D-galactose + an N-acetyl-β-D-glucosaminyl-(1,3)-β-D-galactosyl-(1,4)-N-acetyl-β-D-glucosaminyl-R -> an i antigen + H+ + UDP  (cytosol)
   Genes: gp_EGW__ZERO____EIGHT____ONE____ZERO____EIGHT______FOUR____SIX______ONE__ or gp_EGW__ZERO____TWO____FOUR____SEVEN____FOUR______FOUR____SIX______ONE__ or gp_EGW__ONE____THREE____TWO____FOUR____EIGHT______FOUR____SIX______ONE__ or gp_EGW__ZERO____EIGHT____FIVE____SIX____ONE______FOUR____SIX______ONE__ or gp_EGV__NINE____SIX____FOUR____SIX____SIX______FOUR____SIX______ONE__ or gp_EGW__ZERO____EIGHT____SEVEN____SEVEN____FIVE______FOUR____SIX______ONE__ or gp_EGW__ZERO____TWO____FOUR____ZERO____FOUR______FOUR____SIX______ONE__ or gp_EGW__ZERO____FIVE____FIVE____ZERO____NINE______FOUR____SIX______ONE__

4. N-acetyllactosaminide β-1,6-N-acetylglucosaminyl-transferase
   UDP-N-acetyl-α-D-glucosamine + an i antigen -> a β-D-Gal-(1→4)-β-D-GlcNAc-(1→3)-[β-D-GlcNAc-(1→6)]-β-D-Gal-(1→4)-β-D-GlcNAc-R + UDP + H+  (cytosol)
   Genes: gp_EGW__ONE____THREE____NINE____SEVEN____THREE______FOUR____SIX______ONE__ or gp_EGW__ZERO____NINE____ZERO____FOUR____EIGHT______FOUR____SIX______ONE__ or gp_EGV__NINE____NINE____NINE____ZERO____FIVE______FOUR____SIX______ONE__ or gp_EGW__ZERO____THREE____TWO____SIX____EIGHT______FOUR____SIX______ONE__ or gp_EGW__ZERO____NINE____ZERO____FOUR____NINE______FOUR____SIX______ONE__

5. beta-N-acetylglucosaminylglycopeptide beta-1,4-galactosyltransferase
   UDP-α-D-galactose + a β-D-Gal-(1→4)-β-D-GlcNAc-(1→3)-[β-D-GlcNAc-(1→6)]-β-D-Gal-(1→4)-β-D-GlcNAc-R -> an I antigen + H+ + UDP  (cytosol)
   Genes: gp_EGW__ZERO____EIGHT____ONE____ZERO____EIGHT______FOUR____SIX______ONE__ or gp_EGW__ZERO____TWO____FOUR____SEVEN____FOUR______FOUR____SIX______ONE__ or gp_EGW__ONE____THREE____TWO____FOUR____EIGHT______FOUR____SIX______ONE__ or gp_EGW__ZERO____EIGHT____FIVE____SIX____ONE______FOUR____SIX______ONE__ or gp_EGV__NINE____SIX____FOUR____SIX____SIX______FOUR____SIX______ONE__ or gp_EGW__ZERO____EIGHT____SEVEN____SEVEN____FIVE______FOUR____SIX______ONE__ or gp_EGW__ZERO____TWO____FOUR____ZERO____FOUR______FOUR____SIX______ONE__ or gp_EGW__ZERO____FIVE____FIVE____ZERO____NINE______FOUR____SIX______ONE__

Genes: gp_EGV__NINE____SEVEN____FOUR____SIX____EIGHT______FOUR____SIX______ONE__, gp_EGW__ZERO____ZERO____THREE____SIX____FIVE______FOUR____SIX______ONE__, gp_EGW__ONE____TWO____NINE____SIX____NINE______FOUR____SIX______ONE__, gp_EGW__ZERO____SEVEN____FOUR____SEVEN____NINE______FOUR____SIX______ONE__, gp_EGV__NINE____NINE____THREE____FOUR____ZERO______FOUR____SIX______ONE__, gp_EGW__ZERO____FOUR____TWO____EIGHT____ZERO______FOUR____SIX______ONE__, gp_EGW__ONE____THREE____NINE____SEVEN____THREE______FOUR____SIX______ONE__, gp_EGW__ZERO____NINE____ZERO____FOUR____EIGHT______FOUR____SIX______ONE__, gp_EGV__NINE____NINE____NINE____ZERO____FIVE______FOUR____SIX______ONE__, gp_EGW__ZERO____THREE____TWO____SIX____EIGHT______FOUR____SIX______ONE__, gp_EGW__ZERO____NINE____ZERO____FOUR____NINE______FOUR____SIX______ONE__, gp_EGW__ZERO____EIGHT____ONE____ZERO____EIGHT______FOUR____SIX______ONE__, gp_EGW__ZERO____TWO____FOUR____SEVEN____FOUR______FOUR____SIX______ONE__, gp_EGW__ONE____THREE____TWO____FOUR____EIGHT______FOUR____SIX______ONE__, gp_EGW__ZERO____EIGHT____FIVE____SIX____ONE______FOUR____SIX______ONE__, gp_EGV__NINE____SIX____FOUR____SIX____SIX______FOUR____SIX______ONE__, gp_EGW__ZERO____EIGHT____SEVEN____SEVEN____FIVE______FOUR____SIX______ONE__, gp_EGW__ZERO____TWO____FOUR____ZERO____FOUR______FOUR____SIX______ONE__, gp_EGW__ZERO____FIVE____FIVE____ZERO____NINE______FOUR____SIX______ONE__

Subsystem: i antigen and I antigen biosynthesis